One subsystem of P1_F12 (Mvgnu/glyclact), a genome-scale metabolic model of an organism or community that the file does not name: 5 reactions and 4 genes.
The model file names no subsystems; reactions are grouped by the subsystem or pathway that their identifiers have in BiGG, VMH, KEGG or MetaCyc, so a group may be only a fragment of its pathway.

1. Myo-inositol 1-phosphatase
   H2O + 1D-myo-Inositol 1-phosphate → Myo-Inositol + Phosphate  (cytosol)
   Genes: BPNFEDHH_00847

2. UDP-N-acetylglucosamine diphosphorylase
   N-Acetyl-D-glucosamine 1-phosphate + UTP + H+ → Diphosphate + UDP-N-acetyl-D-glucosamine  (cytosol)
   Genes: BPNFEDHH_01752

3. UDP-N-acetylglucosamine 1-carboxyvinyltransferase
   Phosphoenolpyruvate + UDP-N-acetyl-D-glucosamine → Phosphate + UDP-N-acetyl-3-O-(1-carboxyvinyl)-D-glucosamine  (cytosol)
   Genes: BPNFEDHH_00045

4. Diacylglycerol kinase
   ATP + 1,2-diacyl-sn-glycerol 3-phosphate (MRSA) → ADP + H+ + Phosphatidic acid  (cytosol)
   Genes: BPNFEDHH_01723

5. Phosphatidate phosphatase
   H2O + Phosphatidic acid → 1,2-diacyl-sn-glycerol 3-phosphate (MRSA) + Phosphate  (cytosol)

Genes: BPNFEDHH_01723, BPNFEDHH_00847, BPNFEDHH_00045, BPNFEDHH_01752

Subsystem: Cell Wall/Membrane/Envelope Metabolism